Organism: Brachyspira pilosicoli B2904
Category: Metabolite Pathway / Metabolic
Propagated by homology from SMP0000993

## Description
The pathway starts with a 3-phosphoglyceric acid interacting with an NAD driven D-3-phosphoglycerate dehydrogenase / α-ketoglutarate reductase resulting in an NADH, a hydrogen ion and a phosphohydroxypyruvic acid. This compound then interacts with an L-glutamic acid through a 3-phosphoserine aminotransferase / phosphohydroxythreonine aminotransferase resulting in a oxoglutaric acid and a DL-D-phosphoserine. The latter compound then interacts with a water molecule through a phosphoserine phosphatase resulting in a phosphate and an L-serine. The L-serine interacts with an acetyl-coa through a serine acetyltransferase resulting in a release of a Coenzyme A and a O-Acetylserine. The O-acetylserine then interacts with a hydrogen sulfide through a O-acetylserine sulfhydrylase A resulting in an acetic acid, a hydrogen ion and an L-cysteine

Pathway: Secondary Metabolites: Cysteine Biosynthesis from Serine (SMP0645330)